One subsystem of 774.13 (emmamglass/PATHGENN), a genome-scale metabolic model of Bartonella bacilliformis: 18 reactions and 20 genes.
The model file names no subsystems; reactions are grouped by the subsystem or pathway that their identifiers have in BiGG, VMH, KEGG or MetaCyc, so a group may be only a fragment of its pathway.
Identifiers like bbk:BARBAKC583_0141 are KEGG genes, often of other species, which seem to stand in for this genome's matching genes.

- 1,6-di-O-phosphonato-beta-D-fructofuranose ⇌ Glycerone-phosphate + Glyceraldehyde3-phosphate in the cytosol. 1,6-Diphosphofructose aldolase (EC 4.1.2.13), encoded by bbk:BARBAKC583_0141.
- Glyceraldehyde3-phosphate ⇌ Glycerone-phosphate in the cytosol. Triosephosphate Isomerase (EC 5.3.1.1), encoded by bbk:BARBAKC583_0528.
- NAD + Phosphate + Glyceraldehyde3-phosphate ⇌ NADH + H+ + 1,3-Bisphospho-D-glycerate in the cytosol. 3-phosphoglyceraldehyde dehydrogenase (EC 1.2.1.12, 1.2.1.59), encoded by bbk:BARBAKC583_0138.
- 3-Phosphoglycerate + ATP ⇌ 1,3-Bisphospho-D-glycerate + ADP in the cytosol. 3-PGK (EC 2.7.2.3), encoded by dsd:GD606_04755 or bbk:BARBAKC583_0140.
- Glucose-1-phosphate ⇌ D-glucose-6-phosphate in the cytosol. Phosphoglucomutase (EC 5.4.2.2, 5.4.2.5), encoded by scou:SCORR_v1c07590 or bbk:BARBAKC583_1175.
- D-glucose-6-phosphate ⇌ beta-D-Glucose 6-phosphate in the cytosol. Glucose-6-Phosphate Isomerase (EC 5.1.3.15, 5.3.1.9), encoded by xsa:SB85_13350 or bbk:BARBAKC583_0307.
- beta-D-Glucose 6-phosphate ⇌ D-fructose-6-phosphate in the cytosol. Glucose-6-Phosphate Isomerase (EC 5.3.1.9), encoded by bbk:BARBAKC583_0307.
- NAD + Dihydrolipoamide-E ⇌ NADH + H+ + Enzyme N6-(lipoyl)lysine in the cytosol. Enzyme N6-(Dihydrolipoyl)Lysine:Nad+ Oxidoreductase; Dihydrolipoyl Dehydrogenase (EC 1.8.1.4), encoded by bbk:BARBAKC583_0537 or bbk:BARBAKC583_0027.
- Ethanol + NAD ⇌ NADH + H+ + Acetaldehyde in the cytosol. ALCOHOL-DEHYDROG-RXN (EC 1.1.1.1, 1.1.1.71), encoded by bqu:BQ05280.
- H2O + NAD + Acetaldehyde ⇌ NADH + Acetate + 2 H+ in the cytosol. Aldehyde Dehydrogenase, Putative (Aldh) (EC 1.2.1.3, 1.2.1.5), encoded by bbk:BARBAKC583_0289.
- ATP + CoA + Acetate → PPi + AMP + Acetyl-CoA + H+ in the cytosol. Acetyl-Coa Synthetase (EC 6.2.1.1), encoded by bbk:BARBAKC583_0101.
- Acetyl-CoA + Dihydrolipoamide ⇌ CoA + S-Acetyldihydrolipoamide in the cytosol. DIHYDLIPACETRANS-RXN (EC 2.3.1.12), encoded by bbk:BARBAKC583_0536.
- Lipoamide + 2-Hydroxyethyl-ThPP ⇌ TPP + S-Acetyldihydrolipoamide in the cytosol. 2-(alpha-Hydroxyethyl)thiamine diphosphate:lipoamide (EC 1.2.4.1), encoded by bbk:BARBAKC583_0534 or bbk:BARBAKC583_0535.
- Pyruvate + TPP + H+ → 2-Hydroxyethyl-ThPP + CO2 in the cytosol. pyruvate dehydrogenase E1 component alpha subunit (EC 1.2.4.1, 2.2.1.6, 4.1.1.1), encoded by bbk:BARBAKC583_0534 or bbk:BARBAKC583_0535.
- 3-Phosphoglycerate ⇌ 2-Phospho-D-glycerate in the cytosol. 2-Phospho-D-glycerate 2,3-phosphomutase (EC 5.4.2.1, 5.4.2.11, 5.4.2.12), encoded by bbk:BARBAKC583_1052.
- 2-Phospho-D-glycerate ⇌ H2O + Phosphoenolpyruvate in the cytosol. 14-3-2-protein (EC 4.2.1.11), encoded by bbk:BARBAKC583_0532.
- 6-O-phosphonato-alpha-D-glucopyranose ⇌ 6-O-phosphonato-beta-D-fructofuranose in the cytosol. RXN-6182 (EC 5.3.1.9), encoded by bbk:BARBAKC583_0307.
- H2O + 1,6-di-O-phosphonato-beta-D-fructofuranose ⇌ Phosphate + 6-O-phosphonato-beta-D-fructofuranose in the cytosol. D-fructose 1,6-diphosphatase (EC 3.1.3.11), encoded by bbk:BARBAKC583_0746.

Subsystem: Glycolysis / Gluconeogenesis